One subsystem of I49 (AGStecher/OMM12-Resource), a genome-scale metabolic model of Limosilactobacillus reuteri: 5 reactions and 2 genes.

1. L-Serine hydro-lyase (adding homocysteine), EC 4.2.1.22, 4.2.1.21
   L-Serine + Homocysteine ⇌ H2O + Cystathionine  (cytosol)
   Genes: QQR14185_1

2. L-Serine hydro-lyase (adding homocysteine), EC 4.2.1.22, 4.2.1.21
   L-Serine + Selenohomocysteine ⇌ H2O + Selenocystathionine  (cytosol)
   Genes: QQR14185_1

3. L-serine hydro-lyase (adding homocysteine; L-cystathionine-forming), EC 4.2.1.22, 4.2.1.21
   L-Serine + Homocysteine ⇌ H2O + (2R)-2-azaniumyl-4-{[(2R)-2-azaniumyl-2-carboxylatoethyl]sulfanyl}butanoate  (cytosol)
   Genes: QQR14185_1

4. L-cysteine hydrogen-sulfide-lyase (adding sulfite; L-cysteate-forming), EC 4.4.1.10
   L-Cysteine + Sulfite → H+ + H2S + L-Cysteate  (cytosol)
   Genes: QQR15454_1

5. L-serine hydro-lyase (adding hydrogen sulfide, L-cysteine-forming), EC 4.2.1.22, 4.2.1.21
   H+ + L-Serine + H2S ⇌ H2O + L-Cysteine  (cytosol)
   Genes: QQR14185_1

Subsystem: PWY-8359